One subsystem of Leptolyngbya_sp.O-77 (paromita98/RECONSTRUCTION-OF-GENOME-SCALE-METABOLIC-MODEL), a genome-scale metabolic model of an organism or community that the file does not name: 27 reactions and 3 genes.

reaction | equation | compartment | EC | gene rule | PMID
Adenosine 5'-monophosphate phosphohydrolase | H2O + AMP => Phosphate + Adenosine | cytosol | 3.1.3.5 | NZ_AP017367_1_789220_788393 | -
Adenosine:phosphate alpha-D-ribosyltransferase | Phosphate + Adenosine <=> Adenine + Ribose 1-phosphate | cytosol | 2.4.2.1 | NZ_AP017367_1_1898637_1899503 | -
Deoxyadenosine:orthophosphate ribosyltransferase | Phosphate + Deoxyadenosine <=> Adenine + deoxyribose-1-phosphate | cytosol | 2.4.2.1 | NZ_AP017367_1_1898637_1899503 | -
Deoxyguanosine:orthophosphate ribosyltransferase | Phosphate + Deoxyguanosine <=> Guanine + deoxyribose-1-phosphate | cytosol | 2.4.2.1 | NZ_AP017367_1_1898637_1899503 | -
Guanine aminohydrolase | H2O + H+ + Guanine => NH3 + XAN | cytosol | 3.5.4.3 | NZ_AP017367_1_3851300_3852625 | -
guanosine:phosphate alpha-D-ribosyltransferase | Phosphate + Guanosine <=> Ribose 1-phosphate + Guanine | cytosol | 2.4.2.1 | NZ_AP017367_1_1898637_1899503 | -
inosine:phosphate alpha-D-ribosyltransferase | Phosphate + Inosine <=> Ribose 1-phosphate + HYXN | cytosol | 2.4.2.1 | NZ_AP017367_1_1898637_1899503 | -
Deoxyinosine:orthophosphate ribosyltransferase | Phosphate + Deoxyinosine <=> HYXN + deoxyribose-1-phosphate | cytosol | 2.4.2.1 | NZ_AP017367_1_1898637_1899503 | -
deoxyuridine:orthophosphate 2-deoxy-D-ribosyltransferase | Phosphate + Deoxyuridine <=> Uracil + deoxyribose-1-phosphate | cytosol | 2.4.2.1 | NZ_AP017367_1_1898637_1899503 | -
purine-nucleoside:phosphate ribosyltransferase | Phosphate + Nebularine <=> Ribose 1-phosphate + Purine | cytosol | 2.4.2.1 | NZ_AP017367_1_1898637_1899503 | -
Cytidine-5'-monophosphate phosphohydrolase | H2O + CMP => Phosphate + Cytidine | cytosol | 3.1.3.5 | NZ_AP017367_1_789220_788393 | -
Uridine 5'-monophosphate phosphohydrolase | H2O + UMP => Phosphate + Uridine | cytosol | 3.1.3.5 | NZ_AP017367_1_789220_788393 | -
Inosine 5'-monophosphate phosphohydrolase | H2O + IMP => Phosphate + Inosine | cytosol | 3.1.3.5 | NZ_AP017367_1_789220_788393 | -
Guanosine 5'-monophosphate phosphohydrolase | H2O + GMP => Phosphate + Guanosine | cytosol | 3.1.3.5 | NZ_AP017367_1_789220_788393 | -
Thymidylate 5'-phosphohydrolase | H2O + dTMP => Phosphate + Thymidine | cytosol | 3.1.3.5 | NZ_AP017367_1_789220_788393 | -
2'-Deoxycytidine 5'-monophosphate phosphohydrolase | H2O + dCMP => Phosphate + Deoxycytidine | cytosol | 3.1.3.5 | NZ_AP017367_1_789220_788393 | -
2'-Deoxyguanosine 5'-monophosphate phosphohydrolase | H2O + dGMP => Phosphate + Deoxyguanosine | cytosol | 3.1.3.5 | NZ_AP017367_1_789220_788393 | -
2'-Deoxyadenosine 5'-monophosphate phosphohydrolase | H2O + dAMP => Phosphate + Deoxyadenosine | cytosol | 3.1.3.5 | NZ_AP017367_1_789220_788393 | -
2'-Deoxyuridine 5'-monophosphate phosphohydrolase | H2O + dUMP => Phosphate + Deoxyuridine | cytosol | 3.1.3.5 | NZ_AP017367_1_789220_788393 | -
Nicotinamide ribonucleotide phosphohydrolase | H2O + Nicotinamide ribonucleotide => Phosphate + N-Ribosylnicotinamide | cytosol | 3.1.3.5 | NZ_AP017367_1_789220_788393 | -
N-Ribosylnicotinamide:orthophosphate ribosyltransferase | Phosphate + N-Ribosylnicotinamide => H+ + Ribose 1-phosphate + Nicotinamide | cytosol | 2.4.2.1 | NZ_AP017367_1_1898637_1899503 | -
Xanthosine 5'-phosphate phosphohydrolase | H2O + XMP => Phosphate + Xanthosine | cytosol | 3.1.3.5 | NZ_AP017367_1_789220_788393 | -
Xanthosine:orthophosphate ribosyltransferase | Phosphate + Xanthosine => Ribose 1-phosphate + XAN | cytosol | 2.4.2.1 | NZ_AP017367_1_1898637_1899503 | -
Nicotinate D-ribonucleotide phosphohydrolase | H2O + Nicotinate ribonucleotide => Phosphate + Nicotinate D-ribonucleoside | cytosol | 3.1.3.5 | NZ_AP017367_1_789220_788393 | -
Nicotinate D-ribonucleoside:orthophosphate ribosyltransferase | Phosphate + Nicotinate D-ribonucleoside => H+ + Ribose 1-phosphate + Niacin | cytosol | 2.4.2.1 | NZ_AP017367_1_1898637_1899503 | -
5'-ribonucleotide phosphohydrolase | H2O + 5'-Ribonucleotide => Phosphate + H+ + Ribonucleoside | cytosol | 3.1.3.5 | NZ_AP017367_1_789220_788393 | -
5'-nucleotidase (dIMP) | H2O + dIMP => Phosphate + Deoxyinosine | cytosol | 3.1.3.5 | NZ_AP017367_1_789220_788393 | -

Subsystem: guanosine nucleotides degradation III